FNED7-bin-3_model_KBase_model (celawson87/reverseEcology): Propanoate metabolism
Organism: an organism or community that the file does not name
13 reactions and 14 genes.
The model file names no subsystems; reactions are grouped by the subsystem or pathway that their identifiers have in BiGG, VMH, KEGG or MetaCyc, so a group may be only a fragment of its pathway.

1. 2S 3R 3 hydroxybutane 1 2 3 tricarboxylate pyruvate lyase succinate forming (rxn00289_c0), EC 4.1.3.30
   Methylisocitrate ⇌ Pyruvate + Succinate  (cytosol_0)
   Genes: FNED7-bin-3.genome.CDS.3847

2. Malonyl CoA pyruvate carboxytransferase (rxn00258_c0), EC 2.1.3.1
   Pyruvate + Malonyl-CoA ⇌ Acetyl-CoA + Oxaloacetate  (cytosol_0)
   Genes: FNED7-bin-3.genome.CDS.4665

3. (S)-2-Methyl-3-oxopropanoyl-CoA:pyruvate carboxyltransferase (rxn00678_c0), EC 2.1.3.1
   Pyruvate + D-methylmalonyl-CoA ⇌ Oxaloacetate + Propionyl-CoA  (cytosol_0)
   Genes: FNED7-bin-3.genome.CDS.4665

4. propanoyl CoA oxaloacetate C propanoyltransferase thioester hydrolysing 1 carboxyethyl forming (rxn00679_c0), EC 2.3.3.5, 4.1.3.31
   H2O + Oxaloacetate + Propionyl-CoA → CoA + H+ + 2-Methylcitrate  (cytosol_0)
   Genes: ((FNED7-bin-3.genome.CDS.3846)) or ((FNED7-bin-3.genome.CDS.3171))

5. 2-Hydroxybutane-1,2,3-tricarboxylate hydro-lyase (rxn03060_c0), EC 4.2.1.79
   2-Methylcitrate ⇌ H2O + cis-2-Methylaconitate  (cytosol_0)
   Genes: FNED7-bin-3.genome.CDS.3848

6. (2S,3R)-3-Hydroxybutane-1,2,3-tricarboxylate hydro-lyase (rxn03061_c0), EC 4.2.1.99
   Methylisocitrate ⇌ H2O + cis-2-Methylaconitate  (cytosol_0)
   Genes: FNED7-bin-3.genome.CDS.4715

7. propanoyl CoA phosphate propanoyltransferase (rxn00670_c0), EC 2.3.1.-, 2.3.1.222, 2.3.1.8
   Phosphate + Propionyl-CoA ⇌ CoA + Propionyl phosphate  (cytosol_0)
   Genes: FNED7-bin-3.genome.CDS.3522

8. ATP propanoate phosphotransferase (rxn00985_c0), EC 2.7.2.1, 2.7.2.15
   ATP + Propionate ⇌ ADP + Propionyl phosphate  (cytosol_0)
   Genes: FNED7-bin-3.genome.CDS.3521

9. Propanoate:CoA ligase (ADP-forming) (rxn00669_c0), EC 6.2.1.13
   ATP + CoA + Propionate ⇌ ADP + Phosphate + Propionyl-CoA  (cytosol_0)
   Genes: FNED7-bin-3.genome.CDS.4552 or FNED7-bin-3.genome.CDS.3850 or FNED7-bin-3.genome.CDS.3508

10. 3 oxopropanoate NADP oxidoreductase CoA malonylating (rxn00532_c0), EC 1.2.1.-, 1.2.1.18, 1.2.1.75
   NADP + CoA + 3-Oxopropanoate ⇌ NADPH + H+ + Malonyl-CoA  (cytosol_0)
   Genes: FNED7-bin-3.genome.CDS.3516

11. ATP propanoate adenylyltransferase (rxn00986_c0), EC 6.2.1.1, 6.2.1.17
   PPi + Propionyladenylate → ATP + Propionate  (cytosol_0)
   Genes: FNED7-bin-3.genome.CDS.3508 or FNED7-bin-3.genome.CDS.3850 or FNED7-bin-3.genome.CDS.4552

12. Propionyladenylate CoA propionyltransferase (rxn00675_c0), EC 6.2.1.1, 6.2.1.17
   CoA + Propionyladenylate → AMP + H+ + Propionyl-CoA  (cytosol_0)
   Genes: FNED7-bin-3.genome.CDS.3508 or FNED7-bin-3.genome.CDS.3850 or FNED7-bin-3.genome.CDS.4552

13. 2-Hydroxybutyrate:NAD+ oxidoreductase (rxn00741_c0), EC 1.1.1.27
   NAD + 2-Hydroxybutyrate ⇌ NADH + H+ + 2-Oxobutyrate  (cytosol_0)
   Genes: FNED7-bin-3.genome.CDS.5020 or FNED7-bin-3.genome.CDS.3723

Genes: FNED7-bin-3.genome.CDS.4665, FNED7-bin-3.genome.CDS.3846, FNED7-bin-3.genome.CDS.3171, FNED7-bin-3.genome.CDS.3847, FNED7-bin-3.genome.CDS.3516, FNED7-bin-3.genome.CDS.3522, FNED7-bin-3.genome.CDS.3508, FNED7-bin-3.genome.CDS.3850, FNED7-bin-3.genome.CDS.4552, FNED7-bin-3.genome.CDS.3848, FNED7-bin-3.genome.CDS.3521, FNED7-bin-3.genome.CDS.4715, FNED7-bin-3.genome.CDS.5020, FNED7-bin-3.genome.CDS.3723